Pathway: RNA polymerase - Streptomyces sp. Go-475
KEGG pathway stpg03020
Organism: Streptomyces sp. Go-475 (Prokaryotes > Bacteria > Actinomycetota > Streptomyces)
Genes are placed on KEGG's reference pathway by orthology. The organism may not use every step.
Only part of this genome's gene assignments is listed here.
Class: Genetic Information Processing > Transcription

## Genes
rpoA (C1703_23635): DNA-directed RNA polymerase subunit alpha [K03040; EC 2.7.7.6]
rpoB (C1703_23430): DNA-directed RNA polymerase subunit beta [K03043; EC 2.7.7.6]
rpoC (C1703_23435): DNA-directed RNA polymerase subunit beta' [K03046; EC 2.7.7.6]
rpoZ (C1703_05960): DNA-directed RNA polymerase subunit omega [K03060; EC 2.7.7.6]
